One subsystem of R_intestinalis_L182 (cumbof/muODE), a genome-scale metabolic model of an organism or community that the file does not name: 21 reactions and 7 genes.

reaction | equation | compartment | EC | gene rule | PMID
L-Leucine:2-oxoglutarate aminotransferase | 2-Oxoglutarate + L-Leucine <-> L-Glutamate + 4MOP | cytosol | 2.6.1.42 | LR027880_1_858 | -
L-Valine:2-oxoglutarate aminotransferase | 2-Oxoglutarate + L-Valine <-> L-Glutamate + 3-Methyl-2-oxobutanoate | cytosol | 2.6.1.42 | LR027880_1_858 | -
L-Isoleucine:2-oxoglutarate aminotransferase | 2-Oxoglutarate + L-Isoleucine <-> L-Glutamate + 3MOP | cytosol | 2.6.1.42 | LR027880_1_858 | -
(R)-2,3-Dihydroxy-3-methylbutanoate:NADP+ oxidoreductase (isomerizing) | NADP + (2R)-2,3-dihydroxy-3-methylbutanoate <-> H+ + NADPH + (2S)-2-hydroxy-2-methyl-3-oxobutanoate | cytosol | 1.1.1.86 | LR027880_1_1765 | -
(S)-2-Acetolactate pyruvate-lyase (carboxylating) | TPP + (2S)-2-hydroxy-2-methyl-3-oxobutanoate <-> Pyruvate + 2-Hydroxyethyl-ThPP | cytosol | 2.2.1.6 | LR027880_1_2871 or LR027880_1_781 or LR027880_1_918 | -
pyruvate:pyruvate acetaldehydetransferase (decarboxylating) | H+ + 2 Pyruvate -> CO2 + ALCTT | cytosol | 2.2.1.6 | LR027880_1_2871 or LR027880_1_781 or LR027880_1_918 | -
2-Acetolactate pyruvate-lyase (carboxylating) | ALCTT + TPP <-> Pyruvate + 2-Hydroxyethyl-ThPP | cytosol | 2.2.1.6 | LR027880_1_2871 or LR027880_1_781 or LR027880_1_918 | -
pyruvate:thiamin diphosphate acetaldehydetransferase (decarboxylating) | H+ + Pyruvate + TPP -> CO2 + 2-Hydroxyethyl-ThPP | cytosol | 2.2.1.6 | LR027880_1_2871 or LR027880_1_781 or LR027880_1_918 | -
(S)-2-Aceto-2-hydroxybutanoate pyruvate-lyase (carboxylating) | 2-Hydroxyethyl-ThPP + 2-Oxobutyrate <-> TPP + 2-Aceto-2-hydroxybutanoate | cytosol | 2.2.1.6 | LR027880_1_2871 or LR027880_1_781 or LR027880_1_918 | -
(S)-2-Aceto-2-hydroxybutanoate:NADP+ oxidoreductase (isomerizing) | 2-Aceto-2-hydroxybutanoate <-> (R)-3-Hydroxy-3-methyl-2-oxopentanoate | cytosol | 1.1.1.86 | LR027880_1_1765 | -
(R)-2,3-Dihydroxy-3-methylpentanoate:NADP+ oxidoreductase (isomerizing) | NADP + 2,3-Dihydroxy-3-methylvalerate <-> H+ + NADPH + (R)-3-Hydroxy-3-methyl-2-oxopentanoate | cytosol | 1.1.1.86 | LR027880_1_1765 | -
ketol-acid reductoisomerase (2-Acetolactate) | H+ + NADPH + 2-Aceto-2-hydroxybutanoate <-> NADP + 2,3-Dihydroxy-3-methylvalerate | cytosol | 1.1.1.86 | LR027880_1_1765 | -
(R)-2,3-Dihydroxy-3-methylpentanoate hydro-lyase | 2,3-Dihydroxy-3-methylvalerate -> H2O + 3MOP | cytosol | 4.2.1.9 | LR027880_1_2872 or LR027880_1_3682 | -
dihydroxy-acid dehydratase (2,3-dihydroxy-3-methylpentanoate) | 2,3-Dihydroxy-3-methylvalerate -> H2O + (R)-2-Oxo-3-methylpentanoate | cytosol | 4.2.1.9 | LR027880_1_2872 or LR027880_1_3682 | -
pyruvate:2-oxobutanoate acetaldehydetransferase (decarboxylating) | H+ + Pyruvate + 2-Oxobutyrate -> CO2 + 2-Aceto-2-hydroxybutanoate | cytosol | 2.2.1.6 | LR027880_1_2871 or LR027880_1_781 or LR027880_1_918 | -
pyruvate:pyruvate acetaldehydetransferase (decarboxylating) | H+ + 2 Pyruvate -> CO2 + (2S)-2-hydroxy-2-methyl-3-oxobutanoate | cytosol | 2.2.1.6 | LR027880_1_2871 or LR027880_1_781 or LR027880_1_918 | -
(S)-2-Acetolactate methylmutase | (2S)-2-hydroxy-2-methyl-3-oxobutanoate <-> 2-Oxo-3-hydroxyisovalerate | cytosol | 1.1.1.86 | LR027880_1_1765 | -
(R)-2,3-Dihydroxy-3-methylbutanoate:NADP+ oxidoreductase (isomerizing) | NADP + 2,3-Dihydroxy-isovalerate <-> H+ + NADPH + 2-Oxo-3-hydroxyisovalerate | cytosol | 1.1.1.86 | LR027880_1_1765 | -
2,3-Dihydroxy-3-methylbutanoate:NADP+ oxidoreductase (isomerizing) | H+ + ALCTT + NADPH -> NADP + 2,3-Dihydroxy-isovalerate | cytosol | 1.1.1.86 | LR027880_1_1765 | -
2,3-Dihydroxy-3-methylbutanoate hydro-lyase | 2,3-Dihydroxy-isovalerate -> H2O + 3-Methyl-2-oxobutanoate | cytosol | 4.2.1.9 | LR027880_1_2872 or LR027880_1_3682 | -
(R)-2,3-Dihydroxy-3-methylbutanoate hydro-lyase | (2R)-2,3-dihydroxy-3-methylbutanoate -> H2O + 3-Methyl-2-oxobutanoate | cytosol | 4.2.1.9 | LR027880_1_2872 or LR027880_1_3682 | -

Genes: LR027880_1_2871, LR027880_1_781, LR027880_1_918, LR027880_1_858, LR027880_1_2872, LR027880_1_3682, LR027880_1_1765

Subsystem: L-valine biosynthesis